Central Metabolism in Bilophila wadsworthia ATCC 49260
Subsystem of EMBL GEMs Bilophila wadsworthia ATCC 49260, a genome-scale metabolic model of Bilophila wadsworthia ATCC 49260. It holds 6 reactions and 3 genes.
The model file names no subsystems; reactions are grouped by the subsystem or pathway that their identifiers have in BiGG, VMH, KEGG or MetaCyc, so a group may be only a fragment of its pathway.

1. Gamma-hydroxybutyrate dehydrogenase (NADPH), EC 1.1.1.-, 1.1.1.
   H+ + Nicotinamide adenine dinucleotide phosphate - reduced + Succinic semialdehyde <=> Gamma-hydroxybutyrate + Nicotinamide adenine dinucleotide phosphate  (cytosol)
   Genes: WP_029434540.1

2. 3-oxoacid CoA-transferase (Succinyl-CoA: 4-hydroxybutanoate)
   Gamma-hydroxybutyrate + Succinyl-CoA <=> Succinate + 4-Hydroxybutanoyl-CoA  (cytosol)

3. Isobutyryl-CoA mutase, EC 5.4.99.13
   Butanoyl-CoA <=> Isobutyryl-CoA  (cytosol)

4. Inositol 2-dehydrogenase, EC 1.1.1.18
   Myo-Inositol + Nicotinamide adenine dinucleotide => H+ + Nicotinamide adenine dinucleotide - reduced + 2-Inosose  (cytosol)

5. Pyruvate,phosphate dikinase., EC 2.7.9.1
   ATP + Phosphate + Pyruvate => AMP + H+ + Phosphoenolpyruvate + Diphosphate  (cytosol)
   Genes: WP_029434389.1

6. Vinylacetyl-CoA Delta-isomerase, EC 5.3.3.3
   Vinylacetyl-CoA <=> Crotonoyl-CoA  (cytosol)
   Genes: WP_029434517.1

Genes: WP_029434540.1, WP_029434389.1, WP_029434517.1